Path2Models BMID000000141594: Galactose metabolism
Organism: Pelagibacterium halotolerans (strain JCM 15775 / CGMCC 1.7692 / B2)
18 reactions and 20 genes.
The model assigns no subsystems; reactions are grouped by the KEGG pathway of their KEGG reaction, so a group may be only a fragment of its pathway. Arrows are two-way because the pipeline did not curate directions.

- alpha-D-glucose 6-phosphate(2-) <=> alpha-D-glucose 1-phosphate(2-) in the intracellular. alpha-D-Glucose 1-phosphate 1,6-phosphomutase (EC 5.4.2.10, 5.4.2.2, 5.4.2.5, 5.4.2.6, 5.4.2.8), encoded by KKY_2044 or MetaCyc_GJXT_2039_MONOMER.
- H(+) + diphosphate(3-) + UDP-D-glucose(2-) <=> H(+) + UTP (3-) + alpha-D-glucose 1-phosphate(2-) in the intracellular. UTP:alpha-D-glucose-1-phosphate uridylyltransferase (EC 2.7.7.9), encoded by KKY_2717 or MetaCyc_GJXT_2712_MONOMER.
- alpha-D-galactose 1-phosphate(2-) + UDP-D-glucose(2-) <=> alpha-D-glucose 1-phosphate(2-) + UDP-alpha-D-galactose in the intracellular. UDP-glucose:alpha-D-galactose-1-phosphate uridylyltransferase (EC 2.7.7.12), no gene assigned.
- UDP-D-glucose(2-) <=> UDP-alpha-D-galactose in the intracellular. UDP-glucose 4-epimerase (EC 5.1.3.2), encoded by KKY_2716 or MetaCyc_GJXT_535_MONOMER or MetaCyc_GJXT_1223_MONOMER or MetaCyc_GJXT_2711_MONOMER or MetaCyc_GJXT_3016_MONOMER or MetaCyc_GJXT_3038_MONOMER or MetaCyc_GJXT_3113_MONOMER or MetaCyc_GJXT_3792_MONOMER.
- pyruvate + D-glyceraldehyde 3-phosphate <=> 6-phosphonato-2-dehydro-3-deoxy-D-galactate(3-) in the intracellular. 2-dehydro-3-deoxy-D-galactonate-6-phosphate D-glyceraldehyde-3-phosphate-lyase (pyruvate-forming) (EC 4.1.2.21), encoded by KKY_211.
- H(+) + ADP + 6-phosphonato-2-dehydro-3-deoxy-D-galactate(3-) <=> 2-dehydro-3-deoxy-D-galactonate + ATP in the intracellular. ATP:2-dehydro-3-deoxy-galactonokinase (EC 2.7.1.58), encoded by KKY_212 or MetaCyc_GJXT_211_MONOMER.
- H2O + raffinose <=> sucrose + D-galactopyranose in the intracellular. Raffinose galactohydrolase (EC 3.2.1.22), encoded by KKY_987.
- raffinose + D-galactopyranose <=> stachyose + H2O in the intracellular. R03634 (EC 3.2.1.22), encoded by KKY_987.
- melibiose + D-galactopyranose <=> manninotriose + H2O in the intracellular. R05549 (EC 3.2.1.22), encoded by KKY_987.
- H2O + 3-beta-D-galactosyl-sn-glycerol <=> alditol + D-galactopyranose in the intracellular. Galactosylglycerol galactohydrolase (EC 3.2.1.22), encoded by KKY_987.
- H2O + Epimelibiose <=> D-mannopyranose + D-galactopyranose in the intracellular. Epimelibiose galactohydrolase (EC 3.2.1.22), encoded by KKY_987.
- H2O + 1-O-β-D-glucopyranosyl-D-mannitol <=> D-glucitol + D-galactopyranose in the intracellular. Melibiitol galactohydrolase (EC 3.2.1.22), encoded by KKY_987.
- H2O + alpha-D-galactosyl-(1->3)-1D-myo-inositol <=> myo-inositol + D-galactopyranose in the intracellular. 3-O-alpha-D-Galactosyl-1D-myo-inositol galactohydrolase (EC 3.2.1.22), encoded by KKY_987.
- H(+) + NADH(2-) + D-galactono-1,4-lactone <=> NAD(+) + D-galactopyranose in the intracellular. D-Galactose:NAD+ 1-oxidoreductase (EC 1.1.1.48), encoded by KKY_220.
- H(+) + D-galactono-1,4-lactone + NADPH <=> NADP(+) + D-galactopyranose in the intracellular. D-Galactose:NADP+ 1-oxidoreductase (EC 1.1.1.120, 1.1.1.48), encoded by KKY_220.
- melibiose + H2O <=> D-glucopyranose + D-galactopyranose in the intracellular. melibiose galactohydrolase (EC 3.2.1.20, 3.2.1.22), encoded by KKY_987.
- sucrose + H2O <=> beta-D-fructofuranose + D-glucopyranose in the intracellular. sucrose glucohydrolase (EC 3.2.1.10, 3.2.1.20, 3.2.1.26, 3.2.1.48), encoded by KKY_421 or KKY_439.
- H2O + N-acetyl-D-galactosamine 6-phosphate <=> acetate + D-galactosamine 6-phosphate in the intracellular. N-acetyl-D-galactosamine 6-phosphate amidohydrolase (EC 3.5.1.25), encoded by MetaCyc_GJXT_3909_MONOMER.